Pentose phosphate pathway in Alistipes inops == Tidjanibacter massiliensis (metagenomic species pangenome msp_0230)
Subsystem of Gut microbiome atlas model msp_0230, a genome-scale metabolic model of Alistipes inops == Tidjanibacter massiliensis (metagenomic species pangenome msp_0230). It holds 9 reactions.
The model file names no subsystems; reactions are grouped by the subsystem or pathway that their identifiers have in BiGG, VMH, KEGG or MetaCyc, so a group may be only a fragment of its pathway.

- ATP + D-Ribose => ADP + ribose-5-phosphate in the cytosol. ATP:D-ribose 5-phosphotransferase (EC 2.7.1.15), no gene assigned.
- ATP + ribose-5-phosphate => AMP + PRPP in the cytosol. ATP:D-ribose-5-phosphate pyrophosphotransferase (EC 2.7.6.1), no gene assigned.
- ribose-5-phosphate <=> D-Ribulose5-phosphate in the cytosol. D-Ribose-5-phosphate ketol-isomerase (EC 5.3.1.6), no gene assigned.
- D-Ribulose5-phosphate <=> D-Xylulose5-phosphate in the cytosol. D-Ribulose-5-phosphate 3-epimerase (EC 5.1.3.1), no gene assigned.
- Ribose 1-phosphate <=> ribose-5-phosphate in the cytosol. D-Ribose 1,5-phosphomutase (EC 5.4.2.2, 5.4.2.7), no gene assigned.
- deoxyribose-5-phosphate <=> Acetaldehyde + Glyceraldehyde3-phosphate in the cytosol. 2-Deoxy-D-ribose-5-phosphate acetaldehyde-lyase (EC 4.1.2.4), no gene assigned.
- Glyceraldehyde3-phosphate + Sedoheptulose7-phosphate => ribose-5-phosphate + D-Xylulose5-phosphate in the cytosol. Sedoheptulose-7-phosphate:D-glyceraldehyde-3-phosphate (EC 2.2.1.1), no gene assigned.
- FAD + GLCN <=> 2-Dehydro-D-gluconate + FADH2 in the cytosol. D-Gluconate:(acceptor) 2-oxidoreductase (EC 1.1.99.3), no gene assigned.
- ATP + Glycerate => ADP + 2-Phospho-D-glycerate in the cytosol. glycerate kinase (EC 2.7.1.31), no gene assigned.